# Phospholipid Biosynthesis CL(14:0/16:1(9Z)/14:0/19:0cycw7) (SMP0603150)

Organism: Escherichia coli UMN026
Category: Metabolite Pathway / Metabolic

## Summary
Phospholipids are membrane components in E. coli. The major phospholipids of E. coli are phosphatidylethanolamine, phosphatidylglycerol, and cardiolipin. All phospholipids contain sn-glycerol-3-phosphate esterified with fatty acids at the sn-1 and sn-2 positions. The reaction starts from a glycerone phosphate (dihydroxyacetone phosphate) produced in glycolysis. The glycerone phosphate is transformed into an sn-glycerol 3-phosphate (glycerol 3 phosphate) by NADPH-driven glycerol-3-phosphate dehydrogenase. sn-Glycerol 3-phosphate is transformed to a 1-acyl-sn-glycerol 3-phosphate (lysophosphatidic acid). This can be achieved by an sn-glycerol-3-phosphate acyltransferase that interacts either with a long-chain acyl-CoA or with an acyl-[acp]. The 1-acyl-sn-glycerol 3-phosphate is transformed into a 1,2-diacyl-sn-glycerol 3-phosphate (phosphatidic acid) through a 1-acylglycerol-3-phosphate O-acyltransferase. This compound is then converted into a CPD-diacylglycerol through a CTP phosphatidate cytididyltransferase. CPD-diacylglycerol can be transformed either into an L-1-phosphatidylserine or an L-1-phosphatidylglycerol-phosphate through a phosphatidylserine synthase or a phosphatidylglycerophosphate synthase, respectively. The L-1-phosphatidylserine transforms into L-1-phosphatidylethanolamine through a phosphatidylserine decarboxylase. On the other hand, L-1-phosphatidylglycerol-phosphate gets transformed into an L-1-phosphatidyl-glycerol through a phosphatidylglycerophosphatase. These 2 products combine to produce a cardiolipin and an ethanolamine. The L-1 phosphatidyl-glycerol can also interact with cardiolipin synthase resulting in a glycerol and a cardiolipin.

## References
PMID 8041620, PMID 9278503, PMID 16738553, PMID 10074094, PMID 6251087, PMID 6997313, PMID 1557036, PMID 2995358, PMID 2002065, PMID 9205837, PMID 3042771, PMID 7610040, PMID 3003065, PMID 8195097, PMID 9097040, PMID 2846511, PMID 8940025